One subsystem of filtered-Reactions.tbl (DriesClose/Validation-PaRMMoSaHN), a genome-scale metabolic model of an organism or community that the file does not name: 5 reactions and 1 gene.

- H+ + O2 + strcoa -> H2O2 + (2E)-Octadecenoyl-CoA in the cytosol. acyl-CoA oxidase (octadecanoyl-CoA), peroxisomal (EC 1.3.3.6), encoded by KMAKEL_15255.
- O2 + Palmitoyl-CoA -> H2O2 + (2E)-Hexadecenoyl-CoA in the cytosol. acyl-CoA oxidase (hexadecanoyl-CoA), peroxisomal (EC 1.3.3.6), encoded by KMAKEL_15255.
- O2 + Myristoyl-CoA -> H2O2 + (2E)-Tetradecenoyl-CoA in the cytosol. acyl-CoA oxidase (EC 1.3.3.6), encoded by KMAKEL_15255.
- O2 + Lauroyl-CoA -> H2O2 + (2E)-Dodecenoyl-CoA in the cytosol. acyl-CoA oxidase (dodecanoyl-CoA), peroxisomal (EC 1.3.3.6), encoded by KMAKEL_15255.
- O2 + Decanoyl-CoA -> H2O2 + (2E)-Decenoyl-CoA in the cytosol. acyl-CoA oxidase (decanoyl-CoA), peroxisomal (EC 1.3.3.6), encoded by KMAKEL_15255.

Subsystem: fatty acid beta-oxidation V (unsaturated, odd number, di-isomerase-dependent)